BiGGr 1412834_4: Reactions with no subsystem
Organism: Escherichia coli FAP1 (genome 1412834.4)
18 reactions and 33 genes.

1. cyclic bis(3'->5')diguanylate 3'-guanylylhydrolase
   Ecoli_panGEMs__C16463 + H2O => pGpG(3-)  (cytosol)
   Genes: (((((((CKAPEBPO_02320 and CKAPEBPO_01359) and CKAPEBPO_02707) and CKAPEBPO_02899) and CKAPEBPO_04128) and CKAPEBPO_00106) and CKAPEBPO_00944) and CKAPEBPO_01668) and CKAPEBPO_02013

2. S-adenosyl-L-methionine:tRNA 5-(aminomethyl)-2-thiouridylate N-methyltransferase
   Ecoli_panGEMs__C11478 + (S)-S-adenosyl-L-methionine => Ecoli_panGEMs__C04728 + S-adenosyl-L-homocysteine zwitterion  (cytosol)
   Genes: CKAPEBPO_02841

3. 6-carboxy-5,6,7,8-tetrahydropterin ammonia-lyase
   Ecoli_panGEMs__cph4 => Ecoli_panGEMs__nh4 + 7-carboxylato-7-deazaguanine  (cytosol)
   Genes: CKAPEBPO_03297

4. acyl-CoA:L-glutamine N-acyltransferase
   Ecoli_panGEMs__acoa + L-glutamine => Ecoli_panGEMs__C02716 + coenzyme A(4-)  (cytosol)
   Genes: CKAPEBPO_02003 and CKAPEBPO_03373

5. N4-acetylcytidine amidohydrolase
   Ecoli_panGEMs__C22293 + H2O => acetate + cytidine  (cytosol)
   Genes: CKAPEBPO_03416

6. peptidylproline cis-trans-isomerase
   Ecoli_panGEMs__C03798 => Ecoli_panGEMs__C03633  (cytosol)
   Genes: ((((CKAPEBPO_03939 and CKAPEBPO_03956) and CKAPEBPO_04389) and CKAPEBPO_00256) and CKAPEBPO_00545) and CKAPEBPO_01008

7. ferrocytochrome-c:hydrogen-peroxide oxidoreductase
   2 Ecoli_panGEMs__focytcc553 + Ecoli_panGEMs__h2o2 => 2 Ecoli_panGEMs__ficytc + 2 H2O  (cytosol)
   Genes: CKAPEBPO_04117

8. acetyl-CoA:L-phenylalanine N-acetyltransferase
   acetyl-CoA(4-) + L-phenylalanine zwitterion => Ecoli_panGEMs__C03519 + coenzyme A(4-)  (cytosol)
   Genes: CKAPEBPO_04029

9. selenophosphate:O-phospho-L-seryl-tRNASec selenium transferase
   Ecoli_panGEMs__C16638 + Selenophosphate + H2O => Ecoli_panGEMs__sectrna + 2 phosphate  (cytosol)
   Genes: CKAPEBPO_04198

10. [Wnt]-O-(9Z)-hexadec-9-enoyl-L-serine acylhydrolase
   Ecoli_panGEMs__C21171 + H2O => Ecoli_panGEMs__C08362 + Ecoli_panGEMs__C21172  (cytosol)
   Genes: CKAPEBPO_00233 and CKAPEBPO_01162

11. dolichyl beta-D-glucosyl-phosphate:alpha-D-Glc-(1->3)-alpha-D-Glc-(1->3)-alpha-D-Man-(1->2)-alpha-D-Man-(1->2)-alpha-D-Man-(1->3)-[alpha-D-Man-(1->2)-alpha-D-Man-(1->3)-[alpha-D-Man-(1->2)-alpha-D-Man-(1->6)]-alpha-D-Man-(1->6)]-beta-D-Man-(1->4)-beta-D-GlcNAc-(1->4)-alpha-D-GlcNAc-diphosphodolichol alpha-1,2-glucosyltransferase (configuration-retaining)
   Ecoli_panGEMs__G10599 + Ecoli_panGEMs__G10618 => Ecoli_panGEMs__G00008 + Ecoli_panGEMs__G10622  (cytosol)
   Genes: CKAPEBPO_00852

12. CDP-diacylglycerol:phosphatidylglycerol diacylglycerolphosphotransferase (CMP-forming)
   Ecoli_panGEMs__cdpdag_cho + Ecoli_panGEMs__pglyc_cho => Ecoli_panGEMs__clpn_cho + cytidine 5'-monophosphate(2-)  (cytosol)
   Genes: CKAPEBPO_01572

13. glyceraldehyde-3-phosphate dehydrogenase
   glyceraldehyde 3-phosphate(2-) + NAD(1-) + phosphate <=> 3-phosphonato-D-glyceroyl phosphate(4-) + hydron + NADH(2-)  (cytosol)
   Genes: CKAPEBPO_01933

14. ATP:L-threonyl,HCO3- adenylyltransferase
   Ecoli_panGEMs__h2co3 + ATP(4-) + hydron + L-threonine zwitterion => Ecoli_panGEMs__C20641 + H2O + diphosphate(3-)  (cytosol)
   Genes: CKAPEBPO_03888

15. L-threonylcarbamoyladenylate:adenine37 in tRNA N6-L-threonylcarbamoyltransferase
   Ecoli_panGEMs__C17324 + Ecoli_panGEMs__C20641 => Ecoli_panGEMs__C20751 + adenosine 5'-monophosphate(2-)  (cytosol)
   Genes: CKAPEBPO_03675

16. glutathione gamma-glutamyl cyclotransferase (5-oxo-L-proline producing)
   glutathionate(1-) => Ecoli_panGEMs__5oxpro + L-cysteinylglycine zwitterion  (cytosol)
   Genes: CKAPEBPO_01724

17. 2-O-(alpha-D-mannosyl)-3-phosphoglycerate phosphohydrolase
   Ecoli_panGEMs__C11516 + H2O => Ecoli_panGEMs__manglyc + phosphate  (cytosol)
   Genes: CKAPEBPO_02475

18. 2-dehydro-3-deoxy-D-gluconate:NAD+ 5-oxidoreductase
   2-dehydro-3-deoxy-D-gluconate + NAD(1-) => Ecoli_panGEMs__C04349 + hydron + NADH(2-)  (cytosol)
   Genes: CKAPEBPO_00253

Genes: CKAPEBPO_02320, CKAPEBPO_01359, CKAPEBPO_02707, CKAPEBPO_02899, CKAPEBPO_04128, CKAPEBPO_00106, CKAPEBPO_00944, CKAPEBPO_01668, CKAPEBPO_02013, CKAPEBPO_02841, CKAPEBPO_03297, CKAPEBPO_02003, CKAPEBPO_03373, CKAPEBPO_03416, CKAPEBPO_03675, CKAPEBPO_03888, CKAPEBPO_03939, CKAPEBPO_03956, CKAPEBPO_04389, CKAPEBPO_00256, CKAPEBPO_00545, CKAPEBPO_01008, CKAPEBPO_04117, CKAPEBPO_04029, CKAPEBPO_04198, CKAPEBPO_00233, CKAPEBPO_01162, CKAPEBPO_00852, CKAPEBPO_01572, CKAPEBPO_01933, CKAPEBPO_01724, CKAPEBPO_02475, CKAPEBPO_00253